Terpenoid backbone biosynthesis in Acidothermus cellulolyticus (strain ATCC 43068 / 11B)
Subsystem of Path2Models BMID000000141037, a genome-scale metabolic model of Acidothermus cellulolyticus (strain ATCC 43068 / 11B). It holds 19 reactions and 27 genes.
The model assigns no subsystems; reactions are grouped by the KEGG pathway of their KEGG reaction, so a group may be only a fragment of its pathway. Arrows are two-way because the pipeline did not curate directions.

- CoA + acetoacetyl-CoA(4-) <-> 2 acetyl-CoA(4-) in the intracellular. Acetyl-CoA:acetyl-CoA C-acetyltransferase (EC 2.3.1.16, 2.3.1.9), encoded by Acel_0626 or Acel_0672.
- H(+) + pyruvate + D-glyceraldehyde 3-phosphate <-> CO(2) + 1-deoxy-D-xylulose 5-phosphate(2-) in the intracellular. 1-Deoxy-D-xylulose-5-phosphate pyruvate-lyase (carboxylating) (EC 2.2.1.7), encoded by Acel_1393 or MetaCyc_GIXW_1427_MONOMER.
- H(+) + NADPH + 1-deoxy-D-xylulose 5-phosphate(2-) <-> 2-C-methyl-D-erythritol 4-phosphate(2-) + NADP(+) in the intracellular. 1-Deoxy-D-xylulose-5-phosphate isomeroreductase (EC 1.1.1.267), encoded by Acel_1524 or MetaCyc_GIXW_1558_MONOMER.
- H(+) + diphosphate(3-) + 4-CDP-2-C-methyl-D-erythritol(2-) <-> H(+) + 2-C-methyl-D-erythritol 4-phosphate(2-) + CTP(3-) in the intracellular. CTP: 2-C-Methyl-D-erythritol 4-phosphate cytidylyltransferase (EC 2.7.7.60), encoded by Acel_0080 or Acel_1533 or MetaCyc_GIXW_85_MONOMER or MetaCyc_GIXW_1567_MONOMER.
- Dimethylallyl diphosphate + H2O + NADP(+) <-> H(+) + NADPH + 1-hydroxy-2-methyl-2-(E)-butenyl 4-diphosphate in the intracellular. dimethyallyl diphosphate:NADP+ oxidoreductase (EC 1.17.1.2), encoded by Acel_1858 or MetaCyc_GIXW_1899_MONOMER.
- H(+) + 2-C-methyl-D-erythritol 2,4-cyclic diphosphate(2-) + 2 reduced ferredoxin <-> 2 oxidized ferredoxin + H2O + 1-hydroxy-2-methyl-2-(E)-butenyl 4-diphosphate in the intracellular. (E)-4-hydroxy-3-methylbut-2-en-1-yl-diphosphate:oxidized ferredoxin oxidoreductase (hydrating) (EC 1.17.7.1), encoded by Acel_1522 or MetaCyc_GIXW_1556_MONOMER.
- Dimethylallyl diphosphate + H2O + NAD(+) <-> H(+) + NADH(2-) + 1-hydroxy-2-methyl-2-(E)-butenyl 4-diphosphate in the intracellular. R08210 (EC 1.17.1.2), encoded by Acel_1858.
- H2O + NADP(+) + Isopentenyl diphosphate <-> H(+) + NADPH + 1-hydroxy-2-methyl-2-(E)-butenyl 4-diphosphate in the intracellular. isopentenyl-diphosphate:NAD(P)+ oxidoreductase (EC 1.17.1.2), encoded by Acel_1858 or MetaCyc_GIXW_1899_MONOMER.
- H2O + NAD(+) + Isopentenyl diphosphate <-> H(+) + NADH(2-) + 1-hydroxy-2-methyl-2-(E)-butenyl 4-diphosphate in the intracellular. isopentenyl-diphosphate:NAD+ oxidoreductase (EC 1.17.1.2), encoded by Acel_1858.
- H(+) + Geranylgeranyl diphosphate + 3 NADPH <-> 3 NADP(+) + Phytyl diphosphate in the intracellular. geranylgeranyl reductase (EC 1.3.1.83), encoded by MetaCyc_GIXW_274_MONOMER.
- H(+) + 4-CDP-2-C-methyl-D-erythritol 2-phosphate + ADP <-> 4-CDP-2-C-methyl-D-erythritol(2-) + ATP in the intracellular. ATP:4-(Cytidine 5'-diphospho)-2-C-methyl-D-erythritol 2-phosphotransferase (EC 2.7.1.148), encoded by Acel_0181 or MetaCyc_GIXW_189_MONOMER.
- 4-CDP-2-C-methyl-D-erythritol 2-phosphate <-> 2-C-methyl-D-erythritol 2,4-cyclic diphosphate(2-) + CMP in the intracellular. 2-Phospho-4-(cytidine 5'-diphospho)-2-C-methyl-D-erythritol CMP-lyase (cyclizing) (EC 4.6.1.12), encoded by Acel_0081 or MetaCyc_GIXW_86_MONOMER.
- Dimethylallyl diphosphate <-> Isopentenyl diphosphate in the intracellular. Isopentenyl-diphosphate delta3-delta2-isomerase (EC 5.3.3.2), no gene assigned.
- Dimethylallyl diphosphate + Isopentenyl diphosphate <-> Geranyl diphosphate + diphosphate(3-) in the intracellular. GPPSYN-RXN (EC 2.5.1.1, 2.5.1.10, 2.5.1.29), encoded by Acel_1696 or MetaCyc_GIXW_264_MONOMER.
- 3 H(+) + Geranyl diphosphate + Isopentenyl diphosphate <-> diphosphate(3-) + (2Z,6E)-Farnesyl diphosphate in the intracellular. Z-farnesyl diphosphate synthase (EC 2.5.1.68), encoded by Acel_1881.
- Geranyl diphosphate + Isopentenyl diphosphate <-> diphosphate(3-) + Farnesyl diphosphate in the intracellular. Geranyl-diphosphate:isopentenyl-diphosphate geranyltrans-transferase (EC 2.5.1.1, 2.5.1.10, 2.5.1.29), encoded by Acel_1696 or MetaCyc_GIXW_264_MONOMER.
- Farnesyl diphosphate + 8 Isopentenyl diphosphate <-> 8 diphosphate(3-) + Undecaprenyl diphosphate in the intracellular. (2E,6E)-farnesyl-diphosphate:isopentenyl-diphosphate cistransferase (adding 8 isopentenyl units) (EC 2.5.1.31), encoded by Acel_0796 or MetaCyc_GIXW_813_MONOMER or MetaCyc_GIXW_1922_MONOMER.
- Farnesyl diphosphate + Isopentenyl diphosphate <-> diphosphate(3-) + Geranylgeranyl diphosphate in the intracellular. trans,trans-Farnesyl-diphosphate:isopentenyl-diphosphate farnesyltranstransferase (EC 2.5.1.29), encoded by Acel_1696.
- Farnesyl diphosphate + 4 Isopentenyl diphosphate <-> 4 diphosphate(3-) + all-trans-Heptaprenyl diphosphate in the intracellular. (2E,6E)-farnesyl-diphosphate:isopentenyl-diphosphate farnesyltranstransferase (adding 4 isopentenyl units) (EC 2.5.1.30), encoded by Acel_0281 or MetaCyc_GIXW_289_MONOMER.